Glycine, serine and threonine metabolism in an organism or community that the file does not name
Subsystem of SRR9205705.asm1 (Gibbons-Lab/2021_microbiome_course_data), a genome-scale metabolic model of an organism or community that the file does not name. It holds 6 reactions and 9 genes.
The model file names no subsystems; reactions are grouped by the subsystem or pathway that their identifiers have in BiGG, VMH, KEGG or MetaCyc, so a group may be only a fragment of its pathway.

reaction | equation | compartment | EC | gene rule | PMID
CHOLD3 | Choline + NADP+ -> Betaine aldehyde + H+ + NADPH | cytosol | - | k141_2_7 or k141_42_27 | -
Glycine-cleavage complex | Glycine + H+ + Lipoylprotein S2X -> S Aminomethyldihydrolipoylprotein CH6NS2X + CO2 | cytosol | 1.4.4.2 | k141_62_262 or (k141_2_128 and k141_62_262) or (k141_62_262 and k141_62_323) or (k141_59_171 and k141_62_262 and k141_62_323) | -
2-Oxobutanoate dehydrogenase, cytosolic | 2-Oxobutanoate + CoA + NAD+ -> CO2 + NADH + Propanoyl-CoA | cytosol | - | k141_16_1 or k141_59_171 | -
SERDA | L-Serine -> 2-aminoprop-2-enoate + H2O + H+ | cytosol | - | k141_2_79 | -
APDH | 2-aminoprop-2-enoate + H2O + H+ -> Ammonium + Pyruvate | cytosol | - | - | -
Serine racemase | L-Serine <-> D-Serine | cytosol | 5.1.1.10, 5.1.1.18 | k141_71_40 | -